A KEGG organism pathway
Organism: Corynebacterium ulcerans 210931 (Prokaryotes > Bacteria > Actinomycetota > Corynebacterium)
Derived from the reference map by orthology, which does not show that the pathway is active here.

## Genes
- mfd (Cul210931_0755): Transcription-repair-coupling factor [K03723; EC 5.6.2.4]
- uvrA2 (Cul210931_1002): UvrABC system protein A [K03701]
- uvrB2 (Cul210931_0997): UvrABC system protein B [K03702]
- uvrC (Cul210931_1176): UvrABC system protein C (Protein UvrC) (Excinuclease ABC subunit C) [K03703]
- uvrD2 (Cul210931_0597): DNA helicase, UvrD/REP type [K03657; EC 5.6.2.4]
- uvrD3 (Cul210931_0600): DNA helicase II [K03657; EC 5.6.2.4]
- pcrA (Cul210931_0689): ATP-dependent DNA helicase [K03657; EC 5.6.2.4]
- polA (Cul210931_0990): DNA polymerase [K02335; EC 2.7.7.7]
- ligA (Cul210931_0918): DNA ligase [K01972; EC 6.5.1.2]
- uvrB1 (Cul210931_0638): UvrABC system protein B [K10843; EC 5.6.2.4]

Name of this pathway: Nucleotide excision repair - Corynebacterium ulcerans 210931
KEGG pathway cuq03420
Class: Genetic Information Processing > Replication and repair
